KBase model GCF_000831645.3: Fatty acid biosynthesis
Organism: Companilactobacillus heilongjiangensis
11 reactions and 7 genes.
The model file names no subsystems; reactions are grouped by the subsystem or pathway that their identifiers have in BiGG, VMH, KEGG or MetaCyc, so a group may be only a fragment of its pathway.

1. [Acyl-carrier-protein] acetyltransferase (rxn05458_c0)
   CoA + H+ + hexadecanoyl-acp <-> Palmitoyl-CoA + ACP  (cytosol)
   Genes: JP39_RS07910

2. Malonyl-CoA:[acyl-carrier-protein] S-malonyltransferase (rxn05465_c0), EC 2.3.1.39, 2.3.1.85, 2.3.1.86
   H+ + Malonyl-CoA + ACP <-> CoA + Malonyl-acyl-carrierprotein-  (cytosol)
   Genes: JP39_RS07910

3. (3R)-3-Hydroxypalmitoyl-[acyl-carrier-protein]:NADP+ oxidoreductase (rxn05336_c0), EC 1.1.1.100, 2.3.1.85, 2.3.1.86
   NADP + R-3-hydroxypalmitoyl-acyl-carrierprotein- <-> NADPH + 3-oxohexadecanoyl-acp  (cytosol)
   Genes: JP39_RS06925 and JP39_RS01365 and JP39_RS10400

4. (3R)-3-Hydroxydodecanoyl-[acyl-carrier-protein]:NADP+ oxidoreductase (rxn05340_c0), EC 1.1.1.100, 2.3.1.85, 2.3.1.86
   NADP + D-3-Hydroxydodecanoyl-[acp] <-> NADPH + 3-oxododecanoyl-acp  (cytosol)
   Genes: JP39_RS06925 and JP39_RS10400 and JP39_RS01365

5. (3R)-3-Hydroxydecanoyl-[acyl-carrier-protein]:NADP+ oxidoreductase (rxn05338_c0), EC 1.1.1.100, 2.3.1.85, 2.3.1.86
   NADP + (R)-3-Hydroxydecanoyl-[acyl-carrier protein] <-> NADPH + H+ + 3-oxodecanoyl-acp  (cytosol)
   Genes: JP39_RS06925 and JP39_RS10400 and JP39_RS01365

6. (3R)-3-Hydroxyhexanoyl-[acyl-carrier-protein]:NADP+ oxidoreductase (rxn05337_c0), EC 1.1.1.100, 2.3.1.85, 2.3.1.86
   NADP + D-3-Hydroxyhexanoyl-[acp] <-> NADPH + 3-Oxohexanoyl-[acp]  (cytosol)
   Genes: JP39_RS06925 and JP39_RS10400 and JP39_RS01365

7. fatty-acid--CoA ligase (hexadecenoate), peroxisomal (rxn09450_c0)
   ATP + CoA + hexadecenoate -> PPi + AMP + Hexadecenoyl-CoA  (cytosol)
   Genes: JP39_RS10355 and JP39_RS10310 and JP39_RS09845

8. (3R)-3-Hydroxybutanoyl-[acyl-carrier protein]:NADP+ oxidoreductase (rxn05339_c0), EC 1.1.1.100, 2.3.1.85, 2.3.1.86
   NADP + (R)-3-Hydroxybutanoyl-[acyl-carrier protein] <-> NADPH + Acetoacetyl-ACP  (cytosol)
   Genes: JP39_RS06925 and JP39_RS10400 and JP39_RS01365

9. Palmitate:CoA ligase (AMP-forming) (rxn00947_c0), EC 6.2.1.3
   ATP + CoA + Palmitate -> PPi + AMP + H+ + Palmitoyl-CoA  (cytosol)
   Genes: JP39_RS10355 and JP39_RS10310 and JP39_RS09845

10. (3R)-3-Hydroxytetradecanoyl-[acyl-carrier-protein]:NADP+ oxidoreductase (rxn05342_c0), EC 1.1.1.100, 2.3.1.85, 2.3.1.86
   NADP + HMA <-> NADPH + 3-oxotetradecanoyl-acp  (cytosol)
   Genes: JP39_RS06925 and JP39_RS01365 and JP39_RS10400

11. (3R)-3-Hydroxyoctanoyl-[acyl-carrier-protein]:NADP+ oxidoreductase (rxn05341_c0), EC 1.1.1.100, 2.3.1.85, 2.3.1.86
   NADP + (R)-3-Hydroxyoctanoyl-[acyl-carrier protein] <-> NADPH + H+ + 3-oxooctanoyl-acp  (cytosol)
   Genes: JP39_RS06925 and JP39_RS01365 and JP39_RS10400